AGORA2 Escherichia coli 2770900: Valine, leucine, and isoleucine metabolism
Organism: Escherichia coli 2770900
32 reactions and 36 genes.

reaction | equation | compartment | EC | gene rule | PMID
ACOADH2: acyl-CoA dehydrogenase (Isobutiryl-CoA) | 2 isobutyryl-CoA(4-) + O2 => 2 2-Methylprop-2-enoyl-CoA + 2 H2O | cytosol | 1.3.8.1 | EC2770900_RS01315 | -
AHCVL: L-2-aminohexanedioate:L-cysteine:L-valine ligase (AMP-forming, valine-inverting) | L-2-aminoadipate(1-) + 3 ATP + L-cysteine + H2O + L-valine <=> 3 AMP + delta(L-2-Aminoadipyl)-L-cysteinyl-D-valine + 3 H+ + 3 Diphosphate | cytosol | - | WP_001714292.1 | -
ALAM: (2S)-alpha-Leucine 2,3-aminomutase | L-leucine <=> (3R)-beta-Leucine | cytosol | - | EC2770900_RS12400 | -
DHAD1: dihydroxy-acid dehydratase (2,3-dihydroxy-3-methylbutanoate) | (R)-2,3-Dihydroxy-3-methylbutanoate => 3-methyl-2-oxobutanoate + H2O | cytosol | 4.2.1.9 | 1116014.3.4063.peg | -
3MOBS: 3-methyl-2-oxobutanoate synthase | 3-Carboxy-3-hydroxy-4-methylpentanoate + CoA + H+ <=> 3-methyl-2-oxobutanoate + Acetyl-CoA + H2O | cytosol | 2.3.3.13, 4.1.3.12 | 1116014.3.70.peg | -
VALTA: Valine Transaminase | 2-Oxoglutarate + L-valine <=> 3-methyl-2-oxobutanoate + L-glutamate | cytosol | 2.6.1.42, 2.6.1.6 | 1116014.3.4062_18.peg | -
VPAMTr: Valine-pyruvate aminotransferase, reversible | Pyruvate + L-valine <=> 3-methyl-2-oxobutanoate + L-alanine | cytosol | 2.6.1.66 | 1116014.3.3835.peg | -
ILETA: Isoleucine Transaminase | 2-Oxoglutarate + L-isoleucine <=> 3-methyl-2-oxopentanoate + L-glutamate | cytosol | 2.6.1.42 | 1116014.3.4062_18.peg | -
OIVD3: 2-oxoisovalerate dehydrogenase (acylating; 3-methyl-2-oxopentanoate) | 3-methyl-2-oxopentanoate + CoA + NAD+ => 2-methylbutanoyl-CoA(4-) + CO2 + NADH | cytosol | 1.2.1.25 | - | -
ACOAD20: (S)-2-methylbutanoyl-CoA:oxygen 2,3-oxidoreductase | 2 2-methylbutanoyl-CoA(4-) + O2 => 2 2-methylcrotonoyl-CoA(4-) + 2 H2O | cytosol | 1.3.8.1 | EC2770900_RS01315 | -
LEUTA: Leucine Transaminase | 2-Oxoglutarate + L-leucine <=> 4-methyl-2-oxopentanoate + L-glutamate | cytosol | 2.6.1.42, 2.6.1.6, 2.6.1.67 | 1116014.3.4062_18.peg | -
OIVD1r: 2-oxoisovalerate dehydrogenase (acylating; 4-methyl-2-oxopentaoate) | 4-methyl-2-oxopentanoate + CoA + NAD+ <=> CO2 + Isovaleryl-CoA + NADH | cytosol | 1.2.1.25 | - | -
HIBD: 3 hydroxyisobutyrate dehydrogenase | 3-hydroxy-2-methylpropanoate + NAD+ => 2-methyl-3-oxopropanoate + H+ + NADH | cytosol | 1.1.1.31 | EC2770900_RS21020 or EC2770900_RS12760 | -
IPMD2: (2R,3S)-3-methylmalate:NAD+ oxidoreductase | D-erythro-3-Methylmalate + NAD+ => 2-Oxobutanoate + CO2 + NADH | cytosol | - | 1116014.3.69.peg | -
ACHBPL: (S)-2-Aceto-2-hydroxybutanoate pyruvate-lyase (carboxylating) | 2-Oxobutanoate + Hydroxy ethyl Thiamin diphosphate <=> (S)-2-Aceto-2-hydroxybutanoate + Thiamine diphosphate | cytosol | 2.2.1.6 | 1116014.3.3956_7.peg or 1116014.3.3957_6.peg or 1116014.3.4060_6.peg or 1116014.3.4061_7.peg or 1116014.3.74_6.peg or 1116014.3.75_7.peg | -
2AHBUTI: (S)-2-Aceto-2-hydroxybutanoate isomerase | (S)-2-Aceto-2-hydroxybutanoate <=> (R)-3-Hydroxy-3-methyl-2-oxopentanoate | cytosol | 1.1.1.86, 5.4.99.3 | (WP_000024951.1 or EC2770900_RS20655) or (EC2770900_RS20655 or WP_000024951.1) | -
23DHMPO: (R)-2,3-Dihydroxy-3-methylpentanoate:NADP+ oxidoreductase | (R)-2,3-Dihydroxy-3-methylpentanoate + NADP+ <=> (R)-3-Hydroxy-3-methyl-2-oxopentanoate + H+ + NADPH | cytosol | 1.1.1.86 | (EC2770900_RS20655 or WP_000024951.1) or (WP_000024951.1 or EC2770900_RS20655) | -
KARA2: ketol-acid reductoisomerase (2-Acetolactate) | (S)-2-Aceto-2-hydroxybutanoate + H+ + NADPH <=> (R)-2,3-Dihydroxy-3-methylpentanoate + NADP+ | cytosol | 1.1.1.86 | 1116014.3.4066.peg | -
DHAD2: Dihydroxy-acid dehydratase (2,3-dihydroxy-3-methylpentanoate) | (R)-2,3-Dihydroxy-3-methylpentanoate => 3-methyl-2-oxopentanoate + H2O | cytosol | 4.2.1.9 | 1116014.3.4063.peg | -
ACLS_a: pyruvatethiamin diphosphate acetaldehydetransferase | H+ + Pyruvate + Thiamine diphosphate => CO2 + Hydroxy ethyl Thiamin diphosphate | cytosol | 2.2.1.6 | ((EC2770900_RS20625 or EC2770900_RS20100 or EC2770900_RS00365) and (EC2770900_RS20095 or EC2770900_RS00370 or EC2770900_RS20630 or WP_001252744.1)) or (EC2770900_RS00550 or WP_000003820.1) | -
ACLS_b: 2-Acetolactate pyruvate-lyase (carboxylating) | (S)-2-Acetolactate + Thiamine diphosphate <=> Hydroxy ethyl Thiamin diphosphate + Pyruvate | cytosol | 2.2.1.6 | 1116014.3.3956_7.peg or 1116014.3.3957_6.peg or 1116014.3.4060_6.peg or 1116014.3.4061_7.peg or 1116014.3.74_6.peg or 1116014.3.75_7.peg | -
LPAMS: Lipoamide synthase | S-Acetyldihydrolipoamide + Thiamine diphosphate => Hydroxy ethyl Thiamin diphosphate + lipoamide | cytosol | 1.2.4.1 | EC2770900_RS00550 or WP_000003820.1 | -
IPMDr: 3-isopropylmalate dehydrogenase (EC 1.1.1.85) | 3-Carboxy-2-hydroxy-4-methylpentanoate + NAD+ <=> 3-Carboxy-4-methyl-2-oxopentanoate + H+ + NADH | cytosol | 1.1.1.85 | 1116014.3.69.peg | -
OMCDC: 2-Oxo-4-methyl-3-carboxypentanoate decarboxylation | 3-Carboxy-4-methyl-2-oxopentanoate + H+ => 4-methyl-2-oxopentanoate + CO2 | cytosol | 1.1.1.85 | - | -
IPPMIa: 3-isopropylmalate dehydratase | 3-Carboxy-2-hydroxy-4-methylpentanoate <=> 2-Isopropylmaleate + H2O | cytosol | 4.2.1.33 | 1116014.3.67_16.peg or 1116014.3.68_15.peg | -
IPPMIb: 2-isopropylmalate hydratase | 2-Isopropylmaleate + H2O <=> 3-Carboxy-3-hydroxy-4-methylpentanoate | cytosol | 4.2.1.33 | 1116014.3.67_16.peg or 1116014.3.68_15.peg | -
KARA1: ketol-acid reductoisomerase (2,3-dihydroxy-3-methylbutanoate) | (R)-2,3-Dihydroxy-3-methylbutanoate + NADP+ <=> (S)-2-Acetolactate + H+ + NADPH | cytosol | 1.1.1.86 | 1116014.3.4066.peg | -
ALACI: (S)-2-Acetolactate isomerase | (S)-2-Acetolactate <=> 2-Oxo-3-hydroxyisovalerate | cytosol | 5.4.99.3, 1.1.1.86 | 1116014.3.4066.peg | -
KARA3: ketol-acid reductoisomerase (2,3-dihydroxy-3-methylbutanoate) | (R)-2,3-Dihydroxy-3-methylbutanoate + NADP+ <=> 2-Oxo-3-hydroxyisovalerate + H+ + NADPH | cytosol | 1.1.1.86 | 1116014.3.4066.peg | -
MACCOAT: 2-Methylacetyl-CoA thiolase | 2-methylacetoacetyl-CoA(4-) + CoA => Acetyl-CoA + Propanoyl-CoA | cytosol | 2.3.1.16 | EC2770900_RS12765 or EC2770900_RS21015 or WP_000438729.1 or WP_000531954.1 | -
MMCD: Methylmalonyl Coenzyme A Decarboxylase | H+ + (S)-methylmalonyl-CoA(5-) => CO2 + Propanoyl-CoA | cytosol | 4.1.1.9 | EC2770900_RS16005 or WP_000122080.1 | -
MMCOAHL: (2R,3S)-2-methylmalyl-CoA hydro-lyase (2-methylfumaryl-CoA-forming) | L-erythro-3-Methylmalyl-CoA <=> H2O + H+ + Mesaconyl-CoA | cytosol | - | EC2770900_RS21020 or EC2770900_RS12760 | -

Genes: EC2770900_RS20655, WP_000024951.1, 1116014.3.70.peg, 1116014.3.3956_7.peg, 1116014.3.3957_6.peg, 1116014.3.4060_6.peg, 1116014.3.4061_7.peg, 1116014.3.74_6.peg, 1116014.3.75_7.peg, EC2770900_RS20625, EC2770900_RS20100, EC2770900_RS00365, EC2770900_RS20095, EC2770900_RS00370, EC2770900_RS20630, WP_001252744.1, EC2770900_RS00550, WP_000003820.1, EC2770900_RS01315, WP_001714292.1, 1116014.3.4066.peg, EC2770900_RS12400, 1116014.3.4063.peg, EC2770900_RS21020, EC2770900_RS12760, 1116014.3.4062_18.peg, 1116014.3.69.peg, 1116014.3.67_16.peg, 1116014.3.68_15.peg, EC2770900_RS12765, EC2770900_RS21015, WP_000438729.1, WP_000531954.1, EC2770900_RS16005, WP_000122080.1, 1116014.3.3835.peg